SRR9222241.asm1 (Gibbons-Lab/2021_microbiome_course_data): Secondary transporters
Organism: an organism or community that the file does not name
12 reactions and 14 genes.
The model file names no subsystems; reactions are grouped by the subsystem or pathway that their identifiers have in BiGG, VMH, KEGG or MetaCyc, so a group may be only a fragment of its pathway.

- 4-aminobenzoate-glutamate [extracellular space] + H+ [extracellular space] → 4-aminobenzoate-glutamate [cytosol] + H+ [cytosol]. ABG4t2, encoded by k79_41_20 or k79_72_138.
- Calcium [cytosol] + Sodium [extracellular space] ⇌ Calcium [extracellular space] + Sodium [cytosol]. CAt6, encoded by k79_83_34. Rhea 29255, 29256; MetaNetX MNXR96460.
- Cellobiose [extracellular space] + H+ [extracellular space] → Cellobiose [cytosol] + H+ [cytosol]. CELBt2, encoded by k79_113_167.
- 2-Dehydro-3-deoxy-D-gluconate [extracellular space] + H+ [extracellular space] → 2-Dehydro-3-deoxy-D-gluconate [cytosol] + H+ [cytosol]. 2-dehydro-3-deoxy-D-gluconate transport via proton symport, reversible, encoded by k79_111_17. Rhea 29943, 29944; MetaNetX MNXR138207.
- Beta D-Galactose [extracellular space] + H+ [extracellular space] → Beta D-Galactose [cytosol] + H+ [cytosol]. GALt2_3, encoded by k79_113_167.
- Alpha D-glucose [extracellular space] + H+ [extracellular space] → Alpha D-glucose [cytosol] + H+ [cytosol]. GLCAt2, encoded by k79_113_167.
- H+ [extracellular space] + L-Malate [cytosol] → H+ [cytosol] + L-Malate [extracellular space]. MALt3r, encoded by k79_47_105 or k79_87_16.
- H+ [extracellular space] + Sodium [extracellular space] → H+ [cytosol] + Sodium [cytosol]. NAt6, encoded by k79_41_67 or k79_72_103.
- H+ [extracellular space] + D-Sorbitol [extracellular space] → H+ [cytosol] + D-Sorbitol [cytosol]. D sorbitol transport in via proton symport, encoded by k79_100_69 or k79_113_167. MetaNetX MNXR104291.
- Uracil [extracellular space] + Xanthine [extracellular space] → Uracil [cytosol] + Xanthine [cytosol]. XANt3, encoded by k79_83_39.
- L-Aspartate [extracellular space] + Sodium [extracellular space] → L-Aspartate [cytosol] + Sodium [cytosol]. Major Facilitator(MFS) TCDB:2.A.18.6.3, encoded by k79_109_61 or k79_41_59. MetaNetX MNXR96086.
- Sodium [extracellular space] + Phosphate [extracellular space] → Sodium [cytosol] + Phosphate [cytosol]. Major Facilitator(MFS) TCDB:2.A.1.14.6, encoded by k79_32_30. MetaNetX MNXR102849.

Genes: k79_41_20, k79_72_138, k79_83_34, k79_113_167, k79_111_17, k79_47_105, k79_87_16, k79_41_67, k79_72_103, k79_100_69, k79_83_39, k79_109_61, k79_41_59, k79_32_30